NAD/NADP-NADH/NADPH mitochondrial interconversion (yeast) in Pseudomonas putida KT2440
Subsystem of RA8 (SystemsBioinformatics/pub-data), a genome-scale metabolic model of Pseudomonas putida KT2440. It holds 4 reactions and 4 genes.

- NADH + H+ + UQ → NAD+ + UQH2 in the system. NADH:ubiquinone oxidoreductase;NADH:ubiquinone oxidoreductase (internal);NADH:ubiquinone oxidoreductase 1 (external);NADH:ubiquinone oxidoreductase 2 (external) (EC 1.6.5.9), encoded by PP_0626.
- Aldehydes + NAD+ + H2O → Carboxylates + NADH + 2 H+ in the system. aldehyde dehydrogenase;4-trimethylaminobutyraldehyde dehydrogenase;aldehyde:NAD+ oxidoreductase (EC 1.2.1.3), encoded by PP_5120 or PP_5372.
- Aldehydes + NADP+ + H2O → Carboxylates + NADPH + 2 H+ in the system. aldehyde:NADP+ oxidoreductase;aldehyde dehydrogenase (EC 1.2.1.4), encoded by PP_5372.
- ATP + NAD+ → ADP + NADP+ + H+ in the system. NAD kinase;NAD(+) kinase (EC 2.7.1.23), encoded by PP_2012.